One subsystem of Gut microbiome atlas model msp_0611, a genome-scale metabolic model of Bacteroidales bacterium H2 / [Prevotella] sp. CAG:251 (metagenomic species pangenome msp_0611): 10 reactions.
The model file names no subsystems; reactions are grouped by the subsystem or pathway that their identifiers have in BiGG, VMH, KEGG or MetaCyc, so a group may be only a fragment of its pathway.

- FADH2 + (2E)-Hexadecenoyl-CoA => FAD + Palmitoyl-CoA in the cytosol. Palmitoyl-CoA:oxygen 2-oxidoreductase (EC 1.3.3.6, 1.3.99.3, 1.3.99.13, 1.3.99.-), no gene assigned.
- (S)-3-Hydroxybutyryl-CoA <=> H2O + Crotonyl-CoA in the cytosol. (S)-3-Hydroxybutanoyl-CoA hydro-lyase (EC 4.2.1.17), no gene assigned.
- Crotonyl-CoA + FADH2 => FAD + Butyryl-CoA in the cytosol. Butanoyl-CoA:oxygen 2-oxidoreductase (EC 1.3.3.6, 1.3.99.2, 1.3.99.3, 1.3.99.-), no gene assigned.
- FADH2 + (2E)-Octenoyl-CoA => FAD + Octanoyl-CoA in the cytosol. Octanoyl-CoA:oxygen 2-oxidoreductase (EC 1.3.3.6, 1.3.99.3, 1.3.99.13, 1.3.99.-), no gene assigned.
- FADH2 + (2E)-Dodecenoyl-CoA => FAD + Lauroyl-CoA in the cytosol. Lauroyl-CoA:(acceptor) 2,3-oxidoreductase (EC 1.3.3.6, 1.3.99.3, 1.3.99.13, 1.3.99.-), no gene assigned.
- FADH2 + (2E)-Tetradecenoyl-CoA => FAD + Myristoyl-CoA in the cytosol. Tetradecanoyl-CoA:(acceptor) 2,3-oxidoreductase (EC 1.3.3.6, 1.3.99.3, 1.3.99.13, 1.3.99.-), no gene assigned.
- FADH2 + (2E)-Hexenoyl-CoA => FAD + Hexanoyl-CoA in the cytosol. Hexanoyl-CoA:(acceptor) 2,3-oxidoreductase (EC 1.3.3.6, 1.3.99.2, 1.3.99.3, 1.3.99.13, 1.3.99.-), no gene assigned.
- FADH2 + (2E)-Decenoyl-CoA => FAD + Decanoyl-CoA in the cytosol. Decanoyl-CoA:(acceptor) 2,3-oxidoreductase (EC 1.3.3.6, 1.3.99.3, 1.3.99.13, 1.3.99.-), no gene assigned.
- NADH + H+ + RCHO => NAD + 1-Alcohol in the cytosol. primary_alcohol:NAD+ oxidoreductase (EC 1.1.1.1, 1.1.1.71), no gene assigned.
- NAD + Reduced rubredoxin <=> NADH + H+ + Oxidized rubredoxin in the cytosol. Rubredoxin:NAD+ oxidoreductase (EC 1.18.1.1, 1.18.1.4), no gene assigned.

Subsystem: Fatty Acid Degradation